pyruvate fermentation to butanol II (engineered) in an organism or community that the file does not name
Subsystem of GCA_003086385 (mjrimon/Sulfolobus-panGEM), a genome-scale metabolic model of an organism or community that the file does not name. It holds 22 reactions and 2 genes.
The model file names no subsystems; reactions are grouped by the subsystem or pathway that their identifiers have in BiGG, VMH, KEGG or MetaCyc, so a group may be only a fragment of its pathway.

1. (S)-3-Hydroxybutanoyl-CoA:NAD+ oxidoreductase (rxn01451_c0), EC 1.1.1.35
   NAD + (S)-3-Hydroxybutyryl-CoA <=> H+ + NADH + Acetoacetyl-CoA  (cytosol)
   Genes: gp_WP_011278437_1

2. (S)-3-Hydroxybutanoyl-CoA hydro-lyase (rxn02167_c0), EC 4.2.1.55
   (S)-3-Hydroxybutyryl-CoA <=> H2O + Crotonyl-CoA  (cytosol)
   Genes: gp_WP_011278446_1

3. (3R)-3-Hydroxybutanoyl-CoA hydro-lyase (rxn02168_c0), EC 4.2.1.55
   (R)-3-Hydroxybutanoyl-CoA <=> H2O + Crotonyl-CoA  (cytosol)
   Genes: gp_WP_011278446_1

4. rxn03874 (rxn03874_c0), EC 4.2.1.55
   H+ + H2O + Crotonyl-CoA <=> 3-Hydroxybutanoyl-CoA  (cytosol)
   Genes: gp_WP_011278446_1

5. (S)-3-Hydroxyhexadecanoyl-CoA:NAD+ oxidoreductase (rxn03239_c0), EC 1.1.1.35
   NAD + (S)-3-Hydroxyhexadecanoyl-CoA <=> H+ + NADH + 3-Oxopalmitoyl-CoA  (cytosol)
   Genes: gp_WP_011278437_1

6. (S)-3-Hydroxydodecanoyl-CoA:NAD+ oxidoreductase (rxn03242_c0), EC 1.1.1.35
   NAD + (S)-3-Hydroxydodecanoyl-CoA <=> H+ + NADH + 3-Oxododecanoyl-CoA  (cytosol)
   Genes: gp_WP_011278437_1

7. (S)-Hydroxydecanoyl-CoA:NAD+ oxidoreductase (rxn03244_c0), EC 1.1.1.35
   NAD + (S)-Hydroxydecanoyl-CoA <=> H+ + NADH + 3-Oxodecanoyl-CoA  (cytosol)
   Genes: gp_WP_011278437_1

8. (S)-Hydroxyoctanoyl-CoA:NAD+ oxidoreductase (rxn03246_c0), EC 1.1.1.35
   NAD + (S)-Hydroxyoctanoyl-CoA <=> H+ + NADH + 3-Oxooctanoyl-CoA  (cytosol)
   Genes: gp_WP_011278437_1

9. (S)-Hydroxyhexanoyl-CoA:NAD+ oxidoreductase (rxn03249_c0), EC 1.1.1.35
   NAD + (S)-Hydroxyhexanoyl-CoA <=> H+ + NADH + 3-Oxohexanoyl-CoA  (cytosol)
   Genes: gp_WP_011278437_1

10. 3alpha,7alpha,24-trihydroxy-5beta-cholestanoyl-CoA:NAD+ oxidoreductase (rxn03287_c0), EC 1.1.1.35
   NAD + 3alpha,7alpha,24-Trihydroxy-5beta-cholestanoyl-CoA <=> H+ + NADH + 3alpha,7alpha-Dihydroxy-5beta-24-oxocholestanoyl-CoA  (cytosol)
   Genes: gp_WP_011278437_1

11. 3alpha,7alpha,12alpha,24-tetrahydroxy-5beta-cholestanoyl-CoA:NAD+ oxidoreductase (rxn03289_c0), EC 1.1.1.35
   NAD + 3alpha,7alpha,12alpha,24-Tetrahydroxy-5beta-cholestanoyl-CoA <=> H+ + NADH + 3alpha,7alpha,12alpha-Trihydroxy-5beta-24-oxocholestanoyl-CoA  (cytosol)
   Genes: gp_WP_011278437_1

12. 3alpha,7alpha,12alpha,24-tetrahydroxy-5beta-cholestanoyl-CoA:NAD+ oxidoreductase (rxn15495_c0), EC 1.1.1.35
   NAD + (24R,25R)-3alpha,7alpha,12alpha,24-Tetrahydroxy-5beta-cholestan-26- oyl-CoA <=> H+ + NADH + 3alpha,7alpha,12alpha-Trihydroxy-5beta-24-oxocholestanoyl-CoA  (cytosol)
   Genes: gp_WP_011278437_1

13. (3S)-3-Hydroxyacyl-CoA:NAD+ oxidoreductase (rxn03860_c0), EC 1.1.1.35
   NAD + (Hydroxymethylphenyl)succinyl-CoA <=> H+ + NADH + Benzoylsuccinyl-CoA  (cytosol)
   Genes: gp_WP_011278437_1

14. (S)-3-hydroxyacyl-CoA:NAD+ oxidoreductase (rxn04750_c0), EC 1.1.1.35
   H+ + NADH + 3-Oxoadipyl-CoA => NAD + (3S)-3-Hydroxyadipyl-CoA  (cytosol)
   Genes: gp_WP_011278437_1

15. (3S)-3-Hydroxyacyl-CoA:NAD+ oxidoreductase (rxn06037_c0), EC 1.1.1.35
   NAD + (S)-3-Hydroxyacyl-CoA <=> H+ + NADH + 3-Oxoacyl-CoA  (cytosol)
   Genes: gp_WP_011278437_1

16. (S)-3-Hydroxytetradecanoyl-CoA:NAD+ oxidoreductase (rxn06777_c0), EC 1.1.1.35
   H+ + NADH + 3-Oxotetradecanoyl-CoA => NAD + (S)-3-Hydroxytetradecanoyl-CoA  (cytosol)
   Genes: gp_WP_011278437_1

17. rxn07680 (rxn07680_c0), EC 1.1.1.35
   NAD + 3-Hydroxy-OPC8-CoA <=> H+ + NADH + 3-Oxo-OPC8-CoA  (cytosol)
   Genes: gp_WP_011278437_1

18. rxn07684 (rxn07684_c0), EC 1.1.1.35
   NAD + 3-Hydroxy-OPC6-CoA <=> H+ + NADH + 3-Oxo-OPC6-CoA  (cytosol)
   Genes: gp_WP_011278437_1

19. rxn07688 (rxn07688_c0), EC 1.1.1.35
   NAD + 3-Hydroxy-OPC4-CoA <=> H+ + NADH + 3-Oxo-OPC4-CoA  (cytosol)
   Genes: gp_WP_011278437_1

20. 3-hydroxy-5-methylhex-4-enoyl-CoA:NAD+ oxidoreductase (rxn07883_c0), EC 1.1.1.35
   NAD + 3-Hydroxy-5-methylhex-4-enoyl-CoA <=> H+ + NADH + 5-Methyl-3-oxo-4-hexenoyl-CoA  (cytosol)
   Genes: gp_WP_011278437_1

21. 3-hydroxyacyl-CoA dehydrogenase (3-oxooctadecanoyl-CoA) (rxn08700_c0), EC 1.1.1.35
   NAD + (S)-3-Hydroxyoctadecanoyl-CoA => H+ + NADH + 3-Oxostearoyl-CoA  (cytosol)
   Genes: gp_WP_011278437_1

22. 3-Hydroxy-2-methylpropanoate:NAD+ oxidoreductase (rxn15510_c0), EC 1.1.1.35
   NAD + (2R)-3-hydroxy-2-methylpropanoate <=> H+ + NADH + (2S)-2-methyl-3-oxopropanoate  (cytosol)
   Genes: gp_WP_011278437_1